One subsystem of AGORA2 Helicobacter pylori Hp A 26, a genome-scale metabolic model of Helicobacter pylori Hp A 26, version 2.01: 4 reactions and 3 genes.
Reactions are grouped by the subsystem they have in other AGORA2 strains.

1. Propanoate:CoA ligase (AMP-forming) irreversible
   ATP + H+ + Propionate → Propinol adenylate + Diphosphate  (cytoplasm)
   Genes: WP_001175477.1 or DV71_RS04555

2. Propinol Adenylate:Coa Ligase (AMP-Forming) Ec:6.2.1.17 Ec:6.2.1.1
   Propinol adenylate + CoA ⇌ AMP + H+ + Propanoyl-CoA  (cytoplasm)
   Genes: DV71_RS04555 or WP_001175477.1

3. Isocitrate:NADP+ Oxidoreductase (Decarboxylating) Ec:1.1.1.42
   Isocitrate + NADP+ ⇌ oxalatosuccinate(3-) + H+ + NADPH  (cytoplasm)
   Genes: DV71_RS02760

4. Oxalosuccinate:NADP+ Oxidoreductase (Decarboxylating) Ec:1.1.1.42
   oxalatosuccinate(3-) + H+ → 2-Oxoglutarate + CO2  (cytoplasm)
   Genes: DV71_RS02760

Subsystem: Unassigned